83554.74 (emmamglass/PATHGENN), a genome-scale metabolic model of Chlamydia psittaci: subsystems with one or two reactions
The model file names no subsystems; reactions are grouped by the subsystem or pathway that their identifiers have in BiGG, VMH, KEGG or MetaCyc, so a group may be only a fragment of its pathway.
Identifiers like chp:CPSIT_0922 are KEGG genes, often of other species, which seem to stand in for this genome's matching genes.

Limonene and pinene degradation
- NAD + Perillyl alcohol ⇌ Perillaldehyde + NADH + H+ in the cytosol. Perillyl-alcohol:NAD+ oxidoreductase (EC 1.1.1.144), encoded by ag:AAC25032.

Carbon fixation in photosynthetic organisms
- D-fructose-6-phosphate + Glyceraldehyde3-phosphate ⇌ D-Xylulose5-phosphate + D-Erythrose4-phosphate in the cytosol. Transketolase, Putative (EC 2.2.1.1), encoded by chp:CPSIT_0922.
- Glycerone-phosphate + D-Erythrose4-phosphate ⇌ Sedoheptulose 1,7-bisphosphate in the cytosol. Sedoheptulose 1,7-Bisphosphate D-Glyceraldehyde-3-Phosphate-Lyase (EC 4.1.2.-, 4.1.2.13), encoded by chp:CPSIT_0540.

C5-Branched dibasic acid metabolism
- Itaconate + ATP + CoA ⇌ Itaconyl-CoA + ADP + Phosphate in the cytosol. Itaconate--CoA ligase (ADP-forming) (EC 6.2.1.5), encoded by chp:CPSIT_0832 or chp:CPSIT_0833.

Glyoxylate and dicarboxylate metabolism
- Glycine + Tetrahydrofolate + NAD ⇌ 5-10-Methylenetetrahydrofolate + NADH + CO2 + NH3 in the cytosol. Aminomethyltransferase (EC 1.4.4.2, 1.8.1.4, 2.1.2.10), encoded by chp:CPSIT_0389 or chp:CPSIT_0989.

Phenylpropanoid biosynthesis
- 4-Coumarate + H+ → 4-Vinylphenol + CO2 in the cytosol. phenylacrylic acid decarboxylase (EC 4.1.1.-), encoded by chp:CPSIT_0559.
- Caffeate + H+ → 3,4-Dihydroxystyrene + CO2 in the cytosol. rxn02415 (EC 4.1.1.-), encoded by chp:CPSIT_0559.

Glutathione metabolism
- R-S-Cysteinylglycine + H2O ⇌ R-S-Alanine + Glycine in the cytosol. Cytosol Aminopeptidase (EC 3.4.11.1, 3.4.11.2, 3.4.11.23), encoded by chp:CPSIT_0445 or tid:Thein_1728.
- Cys-Gly + H2O ⇌ L-Cysteine + Glycine in the cytosol. L-cysteinylglycine dipeptidase (EC 3.4.11.1, 3.4.11.2, 3.4.11.23), encoded by chp:CPSIT_0445 or tid:Thein_1728.

Pyruvate metabolism
- (R)-S-Lactoylglutathione + H2O ⇌ GSH + D-Lactate + H+ in the cytosol. Glyoxalase Ii (EC 3.1.2.6), encoded by bfx:BC359_10275 or dpi:BN4_11624.
- NTP + Pyruvate ⇌ NDP + Phosphoenolpyruvate + H+ in the cytosol. NTP:pyruvate O2-phosphotransferase (EC 2.7.1.40), encoded by chp:CPSIT_0718.

Aminoacyl-tRNA biosynthesis
- Glu-tRNA(Gln) + H2O + ATP + L-Glutamine ⇌ Gln-tRNA(Gln) + ADP + Phosphate + L-Glutamate + H+ in the cytosol. Glu-Trna(Gln):L-Glutamine Amido-Ligase(Adp-Forming) (EC 6.3.5.7), encoded by chs:CPS0A_0326 or chp:CPSIT_0318 or chp:CPSIT_0319.
- Asn-tRNA(Asn) + ADP + Phosphate + L-Glutamate + 2 H+ ⇌ Asp-tRNA(Asn) + H2O + ATP + L-Glutamine in the cytosol. Asp-tRNA(Asn):L-glutamine amido-ligase (ADP-forming) (EC 6.3.5.6), encoded by chs:CPS0A_0326 or chp:CPSIT_0318 or chp:CPSIT_0319.

Biosynthesis of unsaturated fatty acids
- 3-Oxostearoyl-CoA + NADPH + H+ ⇌ 3-Hydroxystearoyl-CoA + NADP in the cytosol. rxn07573 (EC 1.1.1.-), encoded by chp:CPSIT_0527 or chp:CPSIT_0761.

Steroid degradation
- 1,4-Androstadiene-3,17-dione + NADH + O2 + H+ → 9alpha-Hydroxyandrosta-1,4-diene-3,17-dione + H2O + NAD in the cytosol. Androsta-1,4-Diene-3,17-Dione,Nadh:Oxygen Oxidoreductase (9Alpha-Hydroxylating) (EC 1.14.13.142), encoded by gom:D7316_02584.

superpathway of (Kdo)2-lipid A biosynthesis
- D-Ribulose5-phosphate ⇌ D-Arabinose5-phosphate in the cytosol. D-Arabinose-5-Phosphate Aldose-Ketose-Isomerase (EC 5.3.1.13), encoded by chp:CPSIT_0245.

pyruvate fermentation to acetate and lactate I
- NAD + CoA + Pyruvate ⇌ NADH + CO2 + Acetyl-CoA in the cytosol. Pyruvate Dehydrogenase (EC 1.2.1.-, 1.2.1.M10, 1.2.4.1), encoded by cpsb:B595_0555 or chp:CPSIT_0989 or chp:CPSIT_0516 or chp:CPSIT_0517.

molybdenum cofactor biosynthesis
- Molybdopterin + ATP ⇌ 5'-O-{[({[(5aR,8R,9aR)-2-amino-4-oxo-6-sulfanyl-7-sulfido-3,5,5a,8,9a,10-hexahydro-4H-pyrano[3,2-g]pteridin-8-yl]methoxy}phosphinato)oxy]phosphinato}adenosine + PPi in the cytosol. ATP:molybdopterin adenylyltransferase (EC 2.7.7.75), encoded by bbay:A4V04_07180.
- Molybdate + 5'-O-{[({[(5aR,8R,9aR)-2-amino-4-oxo-6-sulfanyl-7-sulfido-3,5,5a,8,9a,10-hexahydro-4H-pyrano[3,2-g]pteridin-8-yl]methoxy}phosphinato)oxy]phosphinato}adenosine + H+ ⇌ Mo-molybdopterin + H2O + AMP in the cytosol. Adenylyl-Molybdopterin:Molybdate Molybdate Transferase (Amp-Forming) (EC 2.10.1.1), encoded by iva:Isova_2221 or aai:AARI_04680.

Starch and sucrose metabolism
- Glucose-1-phosphate + ATP → ADPglucose + PPi in the cytosol. Adenosine Diphosphate Glucose Pyrophosphorylase (EC 2.7.7.27), encoded by chp:CPSIT_0150.
- Amylose + Glucose-1-phosphate ⇌ Starch + Phosphate in the cytosol. 1,4-alpha-D-Glucan:orthophosphate alpha-D-glucosyltransferase (EC 2.4.1.1), encoded by chp:CPSIT_0515 or chp:CPSIT_0495.

Styrene degradation
- Acrylamide + H2O → Acrylate + NH3 in the cytosol. Acrylamidase (EC 3.5.1.4), encoded by lagg:B0E33_10030.

Tryptophan metabolism
- Indole-3-acetamide + H2O → Indoleacetate + NH3 in the cytosol. Indole Acetamide Hydrolase (EC 3.5.1.4), encoded by lagg:B0E33_10030.
- 2-Oxoadipate + NAD + CoA ⇌ Glutaryl-CoA + NADH + CO2 in the cytosol. 2-Oxoadipate Dehydrogenase Complex (EC 1.2.4.2, 1.8.1.4, 2.3.1.61), encoded by chp:CPSIT_0455.

Sphingolipid metabolism
- Sulfatide + H2O ⇌ Sulfate + Cerebroside + H+ in the cytosol. Sulfatide sulfohydrolase (EC 3.1.6.1, 3.1.6.8), encoded by vir:X953_15095.
- 5-acetamido-3,5-dideoxy-D-glycero-beta-D-galacto-non-2-ulopyranosonate + Cerebroside ⇌ GM4 + H2O in the cytosol. Acylneuraminyl hydrolase (EC 3.2.1.18), encoded by lacs:H4075_08745.

Steroid hormone biosynthesis
- Estrone 3-sulfate + H2O → Estrone + Sulfate + H+ in the cytosol. Estrone 3-sulfate sulfohydrolase (EC 3.1.6.1, 3.1.6.2), encoded by vir:X953_15095.

glycerol degradation V
- Glycerone + Phosphoenolpyruvate → Pyruvate + Glycerone-phosphate in the cytosol. Phosphoenolpyruvate:glycerone phosphotransferase (EC 2.7.1.121), encoded by arca:HC352_05765.

D-Glutamine and D-glutamate metabolism
- UDP-MurNAc + ATP + L-Alanine → UDP-N-acetylmuramoyl-L-alanine + ADP + Phosphate + H+ in the cytosol. UDP-N-acetylmuramate:L-alanine ligase (ADP-forming) (EC 6.3.2.8), encoded by chp:CPSIT_0909.
- D-Glutamate + UDP-N-acetylmuramoyl-L-alanine + ATP → UDP-N-acetylmuramoyl-L-alanyl-D-glutamate + ADP + Phosphate + H+ in the cytosol. UDP-N-acetylmuramoyl-L-alanine:D-glutamate ligase(ADP-forming) (EC 6.3.2.9), encoded by chp:CPSIT_0913.

superpathway of cytosolic glycolysis (plants), pyruvate dehydrogenase and TCA cycle
- NAD + CoA + 2-Oxoglutarate ⇌ NADH + CO2 + Succinyl-CoA in the cytosol. 2-Oxoglutarate dehydrogenase complex (EC 1.2.1.M9, 1.2.4.2, 1.8.1.4), encoded by chp:CPSIT_0455 or chp:CPSIT_0989 or chp:CPSIT_0244 or chp:CPSIT_0456.

Valine, leucine and isoleucine biosynthesis
- L-Isoleucine + H2O + NAD ⇌ 3MOP + NADH + NH3 + H+ in the cytosol. L-Isoleucine:NAD+ oxidoreductase(deaminating) (EC 1.4.1.9), encoded by chp:CPSIT_0896.
- Pyruvate + L-Valine → L-Alanine + 3-Methyl-2-oxobutanoate in the cytosol. L-Valine:pyruvate aminotransferase (EC 2.6.1.66), no gene assigned.

Kdo transfer to lipid IVA III (Chlamydia)
- CMP-KDO + kdo2-lipid iva ⇌ Kdo3-lipid IVA + CMP + H+ in the cytosol. Cmp-3-Deoxy-D-Manno-Oct-2-Ulosonate:(Kdo)2-Lipid Iva 3-Deoxy-D-Manno-Oct-2-Ulosonate Transferase [(2->8) Glycosidic Bond-Forming] (EC 2.4.99.14), encoded by chp:CPSIT_0652.

Benzoate degradation
- 3-Hydroxypimelyl-CoA + NAD ⇌ 3-Ketopimelyl-CoA + NADH + H+ in the cytosol. 3-hydroxypimeloyl-CoA:NAD+ oxidoreductase (EC 1.1.1.259), encoded by cpau:EHF44_27625.
- NADH + O2 + H+ + 4-Hydroxybenzoate → Protocatechuate + H2O + NAD in the cytosol. 4-Hydroxybenzoate,Nadh:Oxygen Oxidoreductase (3-Hydroxylating) (EC 1.14.13.33), no gene assigned.

Fatty Acid Degradation
- (S)-3-Hydroxybutyryl-CoA + NAD ⇌ Acetoacetyl-CoA + NADH + H+ in the cytosol. Long-Chain-3-Hydroxyacyl-Coa Dehydrogenase (EC 1.1.1.211, 1.1.1.35), encoded by cpau:EHF44_27625.

Biosynthesis of ansamycins
- Aminofructose 6-phosphate + ribose-5-phosphate ⇌ Iminoerythrose 4-phosphate + Sedoheptulose7-phosphate in the cytosol. 1-deoxy-1-imino-D-erythrose 4-phosphate synthase (EC 2.2.1.1), encoded by chp:CPSIT_0922.

cyanate degradation
- H+ + H2CO3 ⇌ H2O + CO2 in the cytosol. Carbonic acid hydro-lyase (EC 4.2.1.1), encoded by asip:AQUSIP_11000.

Vitamin B6 metabolism
- 4-(Phosphonooxy)-threonine + NAD ⇌ 2-Amino-3-oxo-4-phosphonooxybutyrate + NADH + H+ in the cytosol. NAD-dependent threonine 4-phosphate dehydrogenase (EC 1.1.1.262), encoded by rhj:HZY79_12550.
- H+ + 2-Amino-3-oxo-4-phosphonooxybutyrate → 3-Amino-2-oxopropyl phosphate + CO2 in the cytosol. rxn05116, encoded by rhj:HZY79_12550.

2-deoxy-D-ribose degradation I
- Thyminose + ATP → DEOXY-RIBOSE-5P + ADP + H+ in the cytosol. rxn46094_c (EC 2.7.1.15), no gene assigned.

Pentose and glucuronate interconversions
- UTP + Glucose-1-phosphate → PPi + UDP-glucose in the cytosol. UTP:alpha-D-glucose-1-phosphate uridylyltransferase (EC 2.7.7.9), no gene assigned.

mixed acid fermentation
- Phosphate + Oxaloacetate → Phosphoenolpyruvate + H2CO3 in the cytosol. Phosphate:Oxaloacetate Carboxy-Lyase (Phosphorylating) (EC 4.1.1.31), no gene assigned.

2'-deoxy-alpha-D-ribose 1-phosphate degradation
- DEOXY-RIBOSE-5P → Acetaldehyde + Glyceraldehyde3-phosphate in the cytosol. Deoxyribose-Phosphate Aldolase (EC 4.1.2.4), no gene assigned.

Tyrosine metabolism
- H2O + L-Tyrosine → Phenol + NH3 + Pyruvate in the cytosol. L-Tyrosine Phenol-Lyase (Deaminating; Pyruvate-Forming) (EC 4.1.99.2), no gene assigned.

anaerobic aromatic compound degradation (Thauera aromatica)
- Phosphate + Phenol → Phenylphosphate + H2O in the cytosol. phenol kinase, no gene assigned.

formaldehyde assimilation I (serine pathway)
- 2 H2O + Acetyl-CoA → CoA + Glyoxalate + 5 H+ in the cytosol. RXN-2802, no gene assigned.

Nitrogen metabolism
- 2 H2O + 3 NADP + NH3 → Nitrite + 3 NADPH + 4 H+ in the cytosol. Nitrite Reductase (Nad(P)H) (EC 1.7.1.4), no gene assigned.

superpathway of L-aspartate and L-asparagine biosynthesis
- L-Aspartate → NH3 + Fumarate in the cytosol. L-Aspartase (EC 3.5.1.38, 4.3.1.1), no gene assigned.

iron reduction and absorption
- 2 Fe2+ [extracellular] → 2 Fe2+ [cytosol]. RXN-9458.ce, no gene assigned.

superpathway of bacteriochlorophyll a biosynthesis
- Divinyl chlorophyllide a + 2 Oxidized-ferredoxins + 2 ADP + 2 Phosphate → Divinylprotochlorophyllide + 2 Reduced-ferredoxins + 2 H2O + 2 ATP in the cytosol. rxn45223_c, no gene assigned.

C4 photosynthetic carbon assimilation cycle, NAD-ME type
- L-Alanine [extracellular] → L-Alanine [cytosol]. L-alanine transport via diffusion (extracellular to periplasm), no gene assigned.